856.21 (emmamglass/Bacterial_Pathogens_GENRE_Database): Glycerolipid metabolism
Organism: Fusobacterium varium
8 reactions and 13 genes.
The model file names no subsystems; reactions are grouped by the subsystem or pathway that their identifiers have in BiGG, VMH, KEGG or MetaCyc, so a group may be only a fragment of its pathway.
Identifiers like ful:C4N20_09990 are KEGG genes, often of other species, which seem to stand in for this genome's matching genes.

1. Diacylglycerol Acylhydrolase, EC 3.1.1.3, 3.1.1.79
   1,2-Diacyl-sn-glycerol + H2O ⇌ Glyceride + Carboxylic acid + H+  (cytosol)
   Genes: ful:C4N20_09990 or fva:FV113G1_27410

2. Monoacylglycerol Acylhydrolase, EC 3.1.1.23, 3.1.1.79
   H2O + Glyceride ⇌ Carboxylic acid + H+ + Glycerol  (cytosol)
   Genes: pob:LPB03_09055

3. Glycerol:Nad+ 2-Oxidoreductase, EC 1.1.1.6
   Glycerol + NAD ⇌ NADH + H+ + Glycerone  (cytosol)
   Genes: ful:C4N20_08790 or ful:C4N20_08460 or cfm:BJL90_09385

4. ATP:glycerol 3-phosphotransferase, EC 2.7.1.30
   ATP + Glycerol ⇌ ADP + H+ + Glycerol-3-phosphate  (cytosol)
   Genes: ful:C4N20_15370

5. acyl-CoA:sn-glycerol-3-phosphate 1-O-acyltransferase, EC 2.3.1.15
   Acyl-CoA + H+ + Glycerol-3-phosphate ⇌ 1-Acyl-sn-glycerol 3-phosphate + CoA  (cytosol)
   Genes: ful:C4N20_10085 or fva:FV113G1_30320

6. Acyl-Coa:1-Acyl-Sn-Glycerol-3-Phosphate 2-O-Acyltransferase, EC 2.3.1.51
   CoA + 2 H+ + 1,2-diacyl-sn-glycerol 3-phosphate ⇌ 1-Acyl-sn-glycerol 3-phosphate + Acyl-CoA  (cytosol)
   Genes: fva:FV113G1_01680

7. Triacylglycerol acylhydrolase, EC 3.1.1.3
   Triglyceride + H2O ⇌ 1,2-Diacyl-sn-glycerol + H+ + Fatty acid  (cytosol)
   Genes: ful:C4N20_09990 or fva:FV113G1_27410

8. ATP:1,2-diacylglycerol 3-phosphotransferase, EC 2.7.1.107
   ATP + 1,2-Diacyl-sn-glycerol ⇌ 1,2-diacyl-sn-glycerol 3-phosphate + ADP + H+  (cytosol)
   Genes: apr:Apre_0330 or fva:FV113G1_11820 or ful:C4N20_02635

Genes: ful:C4N20_10085, fva:FV113G1_30320, ful:C4N20_09990, fva:FV113G1_27410, apr:Apre_0330, fva:FV113G1_11820, ful:C4N20_02635, ful:C4N20_08790, ful:C4N20_08460, cfm:BJL90_09385, ful:C4N20_15370, fva:FV113G1_01680, pob:LPB03_09055